One subsystem of lane122s000539_shovill (franciscozorrilla/soil_auxo), a genome-scale metabolic model of an organism or community that the file does not name: 72 reactions and 12 genes.
The model file names no subsystems; reactions are grouped by the subsystem or pathway that their identifiers have in BiGG, VMH, KEGG or MetaCyc, so a group may be only a fragment of its pathway.

- 2-Acyl-sn-glycero-3-phosphoethanolamine (n-C16:1) + ATP + Hexadecenoate (n-C16:1) => AMP + Phosphatidylethanolamine (dihexadec-9enoyl, n-C16:1) + Diphosphate in the cytosol. 2-acyl-glycerophospho-ethanolamine acyltransferase (n-C16:1), no gene assigned.
- 2-Acyl-sn-glycero-3-phosphoglycerol (n-C14:0) + ATP + Tetradecanoate (n-C14:0) => AMP + Phosphatidylglycerol (ditetradecanoyl, n-C14:0) + Diphosphate in the cytosol. 2-acyl-glycerophospho-glycerol acyltransferase (n-C14:0), no gene assigned.
- 2-Acyl-sn-glycero-3-phosphoglycerol (n-C16:0) + ATP + Hexadecanoate (n-C16:0) => AMP + Phosphatidylglycerol (dihexadecanoyl, n-C16:0) + Diphosphate in the cytosol. 2-acyl-glycerophospho-glycerol acyltransferase (n-C16:0), no gene assigned.
- 2-Acyl-sn-glycero-3-phosphoglycerol (n-C18:0) + ATP + Octadecanoate (n-C18:0) => AMP + Phosphatidylglycerol (dioctadecanoyl, n-C18:0) + Diphosphate in the cytosol. 2-acyl-glycerophospho-glycerol acyltransferase (n-C18:0), no gene assigned.
- 2-Acyl-sn-glycero-3-phosphoglycerol (n-C18:1) + ATP + Octadecenoate (n-C18:1) => AMP + Phosphatidylglycerol (dioctadec-11-enoyl, n-C18:1) + Diphosphate in the cytosol. 2-acyl-glycerophospho-glycerol acyltransferase (n-C18:1), no gene assigned.
- Dodecanoyl-ACP (n-C12:0ACP) + H+ + Phosphate => Acyl carrier protein + Dodecanoly-phosphate (n-C12:0) in the cytosol. Acyl-(acyl carrier protein):phosphate acyltransferase (C12:0), encoded by contig00003_227 or contig00003_230.
- Dodecanoly-phosphate (n-C12:0) + Glycerol 3-phosphate => 1-dodecanoyl-sn-glycerol 3-phosphate + H+ + Phosphate in the cytosol. Acyl-phosphate:glycerol-3-phosphate acyltransferase (C12:0), encoded by contig00046_25.
- 1-dodecanoyl-sn-glycerol 3-phosphate + Dodecanoyl-ACP (n-C12:0ACP) => Acyl carrier protein + 1,2-didodecanoyl-sn-glycerol 3-phosphate in the cytosol. 1-tetradecanoyl-sn-glycerol 3-phosphate O-acyltransferase (n-C12:0) (EC 2.3.1.51), no gene assigned.
- CTP + H+ + 1,2-didodecanoyl-sn-glycerol 3-phosphate => CDP-1,2-didodecanoylglycerol + Diphosphate in the cytosol. CDP-diacylglycerol synthetase (n-C12:0) (EC 2.7.7.41), encoded by contig00001_273.
- CDP-1,2-didodecanoylglycerol + Glycerol 3-phosphate => CMP + H+ + Phosphatidylglycerophosphate (didodecanoyl, n-C12:0) in the cytosol. Phosphatidylglycerol synthase (n-C12:0) (EC 2.7.8.5), no gene assigned.
- H2O + Phosphatidylglycerophosphate (didodecanoyl, n-C12:0) => Phosphatidylglycerol (didodecanoyl, n-C12:0) + Phosphate in the cytosol. Phosphatidylglycerol phosphate phosphatase (n-C14:0) (EC 3.1.3.27), no gene assigned.
- CDP-1,2-didodecanoylglycerol + L-Serine => CMP + H+ + Phosphatidylserine (didodecanoyl, n-C12:0) in the cytosol. Phosphatidylserine syntase (n-C12:0) (EC 2.7.8.8), encoded by contig00001_560.
- H+ + Phosphatidylserine (didodecanoyl, n-C12:0) => CO2 + Phosphatidylethanolamine (didodecanoyl, n-C12:0) in the cytosol. Phosphatidylserine decarboxylase (n-C12:0) (EC 4.1.1.65), no gene assigned.
- H+ + Phosphate + Cis-tetradec-7-enoyl-[acyl-carrier protein] (n-C14:1) => Acyl carrier protein + Tetradecanoyl-phosphate (n-C14:1) in the cytosol. Acyl-(acyl carrier protein):phosphate acyltransferase (C14:1), encoded by contig00003_227 or contig00003_230.
- Glycerol 3-phosphate + Tetradecanoyl-phosphate (n-C14:1) => 1-tetradec-7-enoyl-sn-glycerol 3-phosphate + H+ + Phosphate in the cytosol. Acyl-phosphate:glycerol-3-phosphate acyltransferase (C14:1), encoded by contig00046_25.
- 1-tetradec-7-enoyl-sn-glycerol 3-phosphate + Cis-tetradec-7-enoyl-[acyl-carrier protein] (n-C14:1) => Acyl carrier protein + 1,2-ditetradec-7-enoyl-sn-glycerol 3-phosphate in the cytosol. 1-tetradec-7-enoyl-sn-glycerol 3-phosphate O-acyltransferase (n-C14:1) (EC 2.3.1.51), no gene assigned.
- CTP + H+ + 1,2-ditetradec-7-enoyl-sn-glycerol 3-phosphate => CDP-1,2-ditetradec-7-enoylglycerol + Diphosphate in the cytosol. CDP-diacylglycerol synthetase (n-C14:1) (EC 2.7.7.41), no gene assigned.
- CDP-1,2-ditetradec-7-enoylglycerol + Glycerol 3-phosphate => CMP + H+ + Phosphatidylglycerophosphate (ditetradec-7-enoyl, n-C14:1) in the cytosol. Phosphatidylglycerol synthase (n-C14:1), no gene assigned.
- H2O + Phosphatidylglycerophosphate (ditetradec-7-enoyl, n-C14:1) => Phosphatidylglycerol (ditetradec-7-enoyl, n-C14:1) + Phosphate in the cytosol. Phosphatidylglycerol phosphate phosphatase (n-C14:1), no gene assigned.
- H+ + Cis-hexadec-9-enoyl-[acyl-carrier protein] (n-C16:1) + Phosphate => Acyl carrier protein + Hexadecanoyl-phosphate (n-C16:1) in the cytosol. Acyl-(acyl carrier protein):phosphate acyltransferase (C16:1), encoded by contig00003_227 or contig00003_230.
- Glycerol 3-phosphate + Hexadecanoyl-phosphate (n-C16:1) => 1-hexadec-9-enoyl-sn-glycerol 3-phosphate + H+ + Phosphate in the cytosol. Acyl-phosphate:glycerol-3-phosphate acyltransferase (C16:1), encoded by contig00046_25.
- 1-hexadec-9-enoyl-sn-glycerol 3-phosphate + Cis-hexadec-9-enoyl-[acyl-carrier protein] (n-C16:1) => Acyl carrier protein + 1,2-dihexadec-9-enoyl-sn-glycerol 3-phosphate in the cytosol. 1-hexadec-7-enoyl-sn-glycerol 3-phosphate O-acyltransferase (n-C16:1) (EC 2.3.1.51), no gene assigned.
- CTP + H+ + 1,2-dihexadec-9-enoyl-sn-glycerol 3-phosphate => CDP-1,2-dihexadec-9-enoylglycerol + Diphosphate in the cytosol. CDP-diacylglycerol synthetase (n-C16:1) (EC 2.7.7.41), encoded by contig00001_273.
- CDP-1,2-dihexadec-9-enoylglycerol + Glycerol 3-phosphate => CMP + H+ + Phosphatidylglycerophosphate (dihexadec-9-enoyl, n-C16:1) in the cytosol. Phosphatidylglycerol synthase (n-C16:1) (EC 2.7.8.5), no gene assigned.
- H2O + Phosphatidylglycerophosphate (dihexadec-9-enoyl, n-C16:1) => Phosphatidylglycerol (dihexadec-9-enoyl, n-C16:1) + Phosphate in the cytosol. Phosphatidylglycerol phosphate phosphatase (n-C16:1) (EC 3.1.3.27), no gene assigned.
- Acetol cytosol + H+ + NADH => (R)-Propane-1,2-diol + NAD+ in the cytosol. Aldose reductase (acetol), encoded by contig00007_145.
- 1,2-Diacyl-sn-glycerol (didodecanoyl, n-C12:0) + ATP => ADP + H+ + 1,2-didodecanoyl-sn-glycerol 3-phosphate in the cytosol. Diacylglycerol kinase (n-C12:0), encoded by contig00067_5.
- 1,2-Diacyl-sn-glycerol (ditetradecanoyl, n-C14:0) + ATP => ADP + H+ + 1,2-ditetradecanoyl-sn-glycerol 3-phosphate in the cytosol. Diacylglycerol kinase (n-C14:0), encoded by contig00067_5.
- 1,2-Diacyl-sn-glycerol (ditetradec-7-enoyl, n-C14:1) + ATP => ADP + H+ + 1,2-ditetradec-7-enoyl-sn-glycerol 3-phosphate in the cytosol. Diacylglycerol kinase (n-C14:1), encoded by contig00067_5.
- 1,2-Diacyl-sn-glycerol (dihexadecanoyl, n-C16:0) + ATP => ADP + H+ + 1,2-dihexadecanoyl-sn-glycerol 3-phosphate in the cytosol. Diacylglycerol kinase (n-C16:0) (EC 2.7.1.107), encoded by contig00067_5.
- CTP + H+ + 1,2-dihexadecanoyl-sn-glycerol 3-phosphate => CDP-1,2-dihexadecanoylglycerol + Diphosphate in the cytosol. CDP-diacylglycerol synthetase (n-C16:0) (EC 2.7.7.41), encoded by contig00001_273.
- CDP-1,2-dihexadecanoylglycerol + Myo-Inositol => CMP + H+ + Phosphatidyl 1D myo inositol in the cytosol. CDPPT160, no gene assigned.
- 1,2-Diacyl-sn-glycerol (dihexadec-9-enoyl, n-C16:1) + ATP => ADP + H+ + 1,2-dihexadec-9-enoyl-sn-glycerol 3-phosphate in the cytosol. Diacylglycerol kinase (n-C16:1), encoded by contig00067_5.
- 1,2-Diacyl-sn-glycerol (dioctadecanoyl, n-C18:0) + ATP => ADP + H+ + 1,2-dioctadecanoyl-sn-glycerol 3-phosphate in the cytosol. Diacylglycerol kinase (n-C18:0), encoded by contig00067_5.
- 1,2-Diacyl-sn-glycerol (dioctadec-11-enoyl, n-C18:1) + ATP => ADP + H+ + 1,2-dioctadec-11-enoyl-sn-glycerol 3-phosphate in the cytosol. Diacylglycerol kinase (n-C18:1), encoded by contig00067_5.
- 2-tetradec-7-enoyl-sn-glycerol 3-phosphate + H2O => Glycerol 3-phosphate + 2 H+ + Tetradecenoate (n-C14:1) in the cytosol. Lysophospholipase L2 (2-acylglycerophosphotidate, n-C14:1) (EC 3.1.1.5), no gene assigned.
- Dodecanoyl-ACP (n-C12:0ACP) + Glycerol 3-phosphate => 1-dodecanoyl-sn-glycerol 3-phosphate + Acyl carrier protein in the cytosol. Glycerol-3-phosphate acyltransferase (C12:0) (EC 2.3.1.15), encoded by contig00003_227 or contig00003_230.
- Glycerol 3-phosphate + Cis-tetradec-7-enoyl-[acyl-carrier protein] (n-C14:1) => 1-tetradec-7-enoyl-sn-glycerol 3-phosphate + Acyl carrier protein in the cytosol. Glycerol-3-phosphate acyltransferase (C14:1) (EC 2.3.1.15), encoded by contig00003_230.
- Glycerol 3-phosphate + Cis-hexadec-9-enoyl-[acyl-carrier protein] (n-C16:1) => 1-hexadec-9-enoyl-sn-glycerol 3-phosphate + Acyl carrier protein in the cytosol. Glycerol-3-phosphate acyltransferase (C16:1) (EC 2.3.1.15), encoded by contig00003_227 or contig00003_230.
- Dihydroxyacetone phosphate + H+ + NADH <=> Glycerol 3-phosphate + NAD+ in the cytosol. Glycerol 3 phosphate dehydrogenase  NAD (EC 1.1.1.8, 1.1.1.94), encoded by contig00005_36 or contig00010_80.
- Glycerol 3-phosphate + Menaquinone 7 => Dihydroxyacetone phosphate + Menaquinol 7 in the cytosol. Glycerol 3 phosphate dehydrogenase  menaquinone 7, encoded by contig00047_20.
- 2-Acyl-sn-glycero-3-phosphoethanolamine (n-C14:1) + ATP + Tetradecenoate (n-C14:1) => AMP + Phosphatidylethanolamine (ditetradec-7-enoyl, n-C14:1) + Diphosphate in the cytosol. 2-acyl-glycerophospho-ethanolamine acyltransferase (n-C14:1), no gene assigned.
- 2-Acyl-sn-glycero-3-phosphoethanolamine (n-C12:0) + H2O => Dodecanoate (n-C12:0) + Sn-Glycero-3-phosphoethanolamine + H+ in the cytosol. Lysophospholipase L2 (2-acylglycerophosphoethanolamine, n-C12:0), no gene assigned.
- Sn-Glycero-3-phosphoethanolamine + H2O => Ethanolamine + Glycerol 3-phosphate + H+ in the cytosol. Glycerophosphodiester phosphodiesterase (Glycerophosphoethanolamine) (EC 3.1.4.2, 3.1.4.46), encoded by contig00045_18.
- 2-Acyl-sn-glycero-3-phosphoglycerol (n-C12:0) + H2O => Dodecanoate (n-C12:0) + Glycerophosphoglycerol + H+ in the cytosol. Lysophospholipase L2 (2-acylglycerophosphoglycerol, n-C12:0), no gene assigned.
- Glycerophosphoglycerol + H2O => Glycerol 3-phosphate + Glycerol + H+ in the cytosol. Glycerophosphodiester phosphodiesterase (Glycerophosphoglycerol) (EC 3.1.4.46), encoded by contig00045_18.
- H2O + 1,2-ditetradecanoyl-sn-glycerol 3-phosphate => 1,2-Diacyl-sn-glycerol (ditetradecanoyl, n-C14:0) + Phosphate in the periplasm. Phosphatidate phosphatase (periplasmic, n-C14:0), no gene assigned.
- H2O + 1,2-dioctadecanoyl-sn-glycerol 3-phosphate => 1,2-Diacyl-sn-glycerol (dioctadecanoyl, n-C18:0) + Phosphate in the periplasm. Phosphatidate phosphatase (periplasmic, n-C18:0), no gene assigned.
- H2O + 1,2-dioctadec-11-enoyl-sn-glycerol 3-phosphate => 1,2-Diacyl-sn-glycerol (dioctadec-11-enoyl, n-C18:1) + Phosphate in the periplasm. Phosphatidate phosphatase (periplasmic, n-C18:1), no gene assigned.
- H2O + Phosphatidylglycerophosphate (didodecanoyl, n-C12:0) => Phosphatidylglycerol (didodecanoyl, n-C12:0) + Phosphate in the periplasm. Phosphatidylglycerol phosphate phosphatase (periplasm, n-C14:0) (EC 3.1.3.27), no gene assigned.
- 2 Phosphatidylglycerol (didodecanoyl, n-C12:0) <=> Cardiolipin (tetradodecanoyl, n-C12:0) + Glycerol in the periplasm. Cardiolipin synthase (periplasmic, n-C12:0), encoded by contig00001_42.
- Cardiolipin (tetradodecanoyl, n-C12:0) + H2O => H+ + 1,2-didodecanoyl-sn-glycerol 3-phosphate + Phosphatidylglycerol (didodecanoyl, n-C12:0) in the periplasm. Cardiolipin hydrolase (periplasm, n-C12:0), no gene assigned.
- H2O + 1,2-didodecanoyl-sn-glycerol 3-phosphate => 1,2-Diacyl-sn-glycerol (didodecanoyl, n-C12:0) + Phosphate in the periplasm. Phosphatidate phosphatase (periplasmic, n-C12:0), no gene assigned.
- H2O + Phosphatidylglycerol (didodecanoyl, n-C12:0) => 2-Acyl-sn-glycero-3-phosphoglycerol (n-C12:0) + Dodecanoate (n-C12:0) + H+ in the periplasm. Phospholipase A1 (phosphatidylglycerol, n-C12:0) (periplasm), no gene assigned.
- 2 Phosphatidylglycerol (ditetradec-7-enoyl, n-C14:1) <=> Cardiolipin (tetratetradec-7-enoyl, n-C14:1) + Glycerol in the periplasm. Cardiolipin synthase (periplasmic, n-C14:1), encoded by contig00001_42.
- Cardiolipin (tetratetradec-7-enoyl, n-C14:1) + H2O => H+ + 1,2-ditetradec-7-enoyl-sn-glycerol 3-phosphate + Phosphatidylglycerol (ditetradec-7-enoyl, n-C14:1) in the periplasm. Cardiolipin hydrolase (periplasm, n-C14:1), no gene assigned.
- H2O + 1,2-ditetradec-7-enoyl-sn-glycerol 3-phosphate => 1,2-Diacyl-sn-glycerol (ditetradec-7-enoyl, n-C14:1) + Phosphate in the periplasm. Phosphatidate phosphatase (periplasmic, n-C14:1), no gene assigned.
- H2O + 1,2-ditetradec-7-enoyl-sn-glycerol 3-phosphate => 2-tetradec-7-enoyl-sn-glycerol 3-phosphate + Tetradecenoate (n-C14:1) in the periplasm. Phospholipase A1 (phosphatidate, n-C14:1) (periplasm) (EC 3.1.1.32), no gene assigned.
- H2O + 1,2-ditetradec-7-enoyl-sn-glycerol 3-phosphate => 1-tetradec-7-enoyl-sn-glycerol 3-phosphate + H+ + Tetradecenoate (n-C14:1) in the periplasm. Phospholipase A2 (phosphatidate, n-C14:1) (periplasm) (EC 3.1.1.4), no gene assigned.
- 1-tetradec-7-enoyl-sn-glycerol 3-phosphate + H2O => Glycerol 3-phosphate + H+ + Tetradecenoate (n-C14:1) in the periplasm. Lysophospholipase L1 (2-acylglycerophosphotidate, n-C14:1) (periplasm) (EC 3.1.1.5), no gene assigned.
- 2 Phosphatidylglycerol (dihexadec-9-enoyl, n-C16:1) <=> Cardiolipin (tetrahexadec-9-enoyl, n-C16:1) + Glycerol in the periplasm. Cardiolipin synthase (periplasmic, n-C16:1), encoded by contig00001_42.
- Cardiolipin (tetrahexadec-9-enoyl, n-C16:1) + H2O => H+ + 1,2-dihexadec-9-enoyl-sn-glycerol 3-phosphate + Phosphatidylglycerol (dihexadec-9-enoyl, n-C16:1) in the periplasm. Cardiolipin hydrolase (periplasm, n-C16:1), no gene assigned.
- H2O + 1,2-dihexadec-9-enoyl-sn-glycerol 3-phosphate => 1,2-Diacyl-sn-glycerol (dihexadec-9-enoyl, n-C16:1) + Phosphate in the periplasm. Phosphatidate phosphatase (periplasmic, n-C16:1), no gene assigned.
- H2O + 1,2-dihexadec-9-enoyl-sn-glycerol 3-phosphate => 1-hexadec-9-enoyl-sn-glycerol 3-phosphate + H+ + Hexadecenoate (n-C16:1) in the periplasm. Phospholipase A2 (phosphatidate, n-C16:1) (periplasm), no gene assigned.
- 1-hexadec-9-enoyl-sn-glycerol 3-phosphate + H2O => Glycerol 3-phosphate + H+ + Hexadecenoate (n-C16:1) in the periplasm. Lysophospholipase L1 (2-acylglycerophosphotidate, n-C16:1) (periplasm), no gene assigned.
- H2O + Phosphatidylethanolamine (didodecanoyl, n-C12:0) => 2-Acyl-sn-glycero-3-phosphoethanolamine (n-C12:0) + Dodecanoate (n-C12:0) + H+ in the periplasm. Phospholipase A1 (phosphatidylethanolamine, n-C12:0) (periplasm), no gene assigned.
- H2O + Phosphatidylethanolamine (ditetradec-7-enoyl, n-C14:1) => 2-Acyl-sn-glycero-3-phosphoethanolamine (n-C14:1) + H+ + Tetradecenoate (n-C14:1) in the periplasm. Phospholipase A1 (phosphatidylethanolamine, n-C14:1) (periplasm), no gene assigned.
- H2O + Phosphatidylethanolamine (dihexadec-9enoyl, n-C16:1) => 2-Acyl-sn-glycero-3-phosphoethanolamine (n-C16:1) + H+ + Hexadecenoate (n-C16:1) in the periplasm. Phospholipase A1 (phosphatidylethanolamine, n-C16:1) (periplasm), no gene assigned.
- H2O + Phosphatidylglycerol (ditetradecanoyl, n-C14:0) => 2-Acyl-sn-glycero-3-phosphoglycerol (n-C14:0) + H+ + Tetradecanoate (n-C14:0) in the periplasm. Phospholipase A1 (phosphatidylglycerol, n-C14:0) (periplasm), no gene assigned.
- H2O + Phosphatidylglycerol (dihexadecanoyl, n-C16:0) => 2-Acyl-sn-glycero-3-phosphoglycerol (n-C16:0) + H+ + Hexadecanoate (n-C16:0) in the periplasm. Phospholipase A1 (phosphatidylglycerol, n-C16:0) (periplasm), no gene assigned.
- H2O + Phosphatidylglycerol (dioctadecanoyl, n-C18:0) => 2-Acyl-sn-glycero-3-phosphoglycerol (n-C18:0) + H+ + Octadecanoate (n-C18:0) in the periplasm. Phospholipase A1 (phosphatidylglycerol, n-C18:0) (periplasm), no gene assigned.
- H2O + Phosphatidylglycerol (dioctadec-11-enoyl, n-C18:1) => 2-Acyl-sn-glycero-3-phosphoglycerol (n-C18:1) + H+ + Octadecenoate (n-C18:1) in the periplasm. Phospholipase A1 (phosphatidylglycerol, n-C18:1) (periplasm), no gene assigned.

Genes: contig00003_227, contig00003_230, contig00007_145, contig00046_25, contig00001_42, contig00067_5, contig00001_273, contig00005_36, contig00010_80, contig00047_20, contig00045_18, contig00001_560

Subsystem: Glycerophospholipid metabolism